# Citrate cycle (TCA cycle) - Saccharolobus islandicus M.14.25
KEGG pathway sia00020
Organism: Saccharolobus islandicus M.14.25 (Prokaryotes > Archaea > Thermoproteota > Saccharolobus)
Derived from the reference map by orthology, which does not show that the pathway is active here.
Class: Metabolism > Carbohydrate metabolism

Citrate cycle (TCA cycle, Krebs cycle) (module M00009, complete in this genome)
(1) Acetyl-CoA + Oxaloacetate <=> Citrate. Citrate + CoA <=> Acetyl-CoA + H2O + Oxaloacetate (R00351, EC 2.3.3.1). Catalysed by citrate synthase: M1425_2721.
(2) Citrate <=> Isocitrate. Citrate <=> cis-Aconitate + H2O (R01325, EC 4.2.1.3). Catalysed by aconitate hydratase A / 2-methylisocitrate dehydratase: M1425_1131. Then: Isocitrate <=> cis-Aconitate + H2O (R01900, EC 4.2.1.3). Catalysed by aconitate hydratase A / 2-methylisocitrate dehydratase: M1425_1131. Alternatively: Citrate <=> Isocitrate (R01324, EC 4.2.1.3). Catalysed by aconitate hydratase A / 2-methylisocitrate dehydratase: M1425_1131.
(3) Isocitrate => 2-Oxoglutarate. Isocitrate + NADP+ <=> Oxalosuccinate + NADPH + H+ (R01899, EC 1.1.1.42). Catalysed by isocitrate dehydrogenase: M1425_2800. Then: Oxalosuccinate <=> 2-Oxoglutarate + CO2 (R00268, EC 1.1.1.42). Catalysed by isocitrate dehydrogenase: M1425_2800. Alternatively: Isocitrate + NADP+ <=> 2-Oxoglutarate + CO2 + NADPH + H+ (R00267, EC 1.1.1.42). Catalysed by isocitrate dehydrogenase: M1425_2800.
(4) 2-Oxoglutarate + Enzyme N6-(lipoyl)lysine => [Dihydrolipoyllysine-residue succinyltransferase] S-succinyldihydrolipoyllysine. Reaction R00621 then R03316 or R01700. No gene is listed for this step.
(5) [Dihydrolipoyllysine-residue succinyltransferase] S-succinyldihydrolipoyllysine <=> Succinyl-CoA + Enzyme N6-(dihydrolipoyl)lysine. Reaction R02570. No gene is listed for this step.
(6) Enzyme N6-(dihydrolipoyl)lysine <=> Enzyme N6-(lipoyl)lysine. Enzyme N6-(dihydrolipoyl)lysine + NAD+ <=> Enzyme N6-(lipoyl)lysine + NADH + H+ (R07618, EC 1.8.1.4). Catalysed by dihydrolipoyl dehydrogenase: M1425_0839, M1425_1105, M1425_2745.
Alternative to steps 4-5: 2-Oxoglutarate <=> Succinyl-CoA. 2 Reduced ferredoxin + Succinyl-CoA + CO2 + 2 H+ <=> 2 Oxidized ferredoxin + 2-Oxoglutarate + CoA (R01197, EC 1.2.7.11, 1.2.7.3). Catalysed by 2-oxoglutarate/2-oxoacid ferredoxin oxidoreductase subunit alpha: M1425_2482; 2-oxoglutarate/2-oxoacid ferredoxin oxidoreductase subunit beta: M1425_2481.
(7) Succinyl-CoA <=> Succinate. ATP + Succinate + CoA <=> ADP + Orthophosphate + Succinyl-CoA (R00405, EC 6.2.1.5). Catalysed by succinyl-CoA synthetase alpha subunit: M1425_0276; succinyl-CoA synthetase beta subunit: M1425_0275.
(8) Succinate <=> Fumarate. Quinone + Succinate <=> Hydroquinone + Fumarate (R02164, EC 1.3.5.1). Catalysed by succinate dehydrogenase flavoprotein subunit: M1425_0155; succinate dehydrogenase iron-sulfur subunit: M1425_0156; succinate dehydrogenase cytochrome b subunit: M1425_0157; succinate dehydrogenase subunit D: M1425_0158.
(9) Fumarate <=> (S)-Malate. (S)-Malate <=> Fumarate + H2O (R01082, EC 4.2.1.2). Catalysed by fumarate hydratase, class II: M1425_1146.
(10) (S)-Malate <=> Oxaloacetate. (S)-Malate + NAD+ <=> Oxaloacetate + NADH + H+ (R00342, EC 1.1.1.37). Catalysed by malate dehydrogenase: M1425_2725.

Pyruvate oxidation, pyruvate => acetyl-CoA (module M00307, complete in this genome)
(1) Pyruvate + Thiamin diphosphate => 2-(alpha-Hydroxyethyl)thiamine diphosphate. Reaction R00014. No gene is listed for this step.
(2) 2-(alpha-Hydroxyethyl)thiamine diphosphate + Enzyme N6-(lipoyl)lysine => [Dihydrolipoyllysine-residue acetyltransferase] S-acetyldihydrolipoyllysine + Thiamin diphosphate. Reaction R03270. No gene is listed for this step.
(3) [Dihydrolipoyllysine-residue acetyltransferase] S-acetyldihydrolipoyllysine <=> Acetyl-CoA + Enzyme N6-(dihydrolipoyl)lysine. Acetyl-CoA + Enzyme N6-(dihydrolipoyl)lysine <=> CoA + [Dihydrolipoyllysine-residue acetyltransferase] S-acetyldihydrolipoyllysine (R02569, EC 2.3.1.12). Catalysed by pyruvate dehydrogenase E2 component (dihydrolipoyllysine-residue acetyltransferase): M1425_0843.
Alternative to steps 1-3: Pyruvate => Acetyl-CoA. Pyruvate + CoA + NAD+ <=> Acetyl-CoA + CO2 + NADH + H+ (R00209, EC 1.2.1.104). Catalysed by dihydrolipoyl dehydrogenase: M1425_0839, M1425_1105, M1425_2745; pyruvate dehydrogenase E2 component (dihydrolipoyllysine-residue acetyltransferase): M1425_0843. Alternatively: 2 Reduced ferredoxin + Acetyl-CoA + CO2 + 2 H+ <=> 2 Oxidized ferredoxin + Pyruvate + CoA (R01196, EC 1.2.7.1, 1.2.7.11). Catalysed by pyruvate ferredoxin oxidoreductase alpha subunit: M1425_0344, M1425_2568; pyruvate ferredoxin oxidoreductase beta subunit: M1425_0343, M1425_0371, M1425_2569; pyruvate ferredoxin oxidoreductase delta subunit: M1425_0345, M1425_0373, M1425_2567; pyruvate ferredoxin oxidoreductase gamma subunit: M1425_0374, M1425_2566; 2-oxoglutarate/2-oxoacid ferredoxin oxidoreductase subunit alpha: M1425_2482; 2-oxoglutarate/2-oxoacid ferredoxin oxidoreductase subunit beta: M1425_2481.
(4) Enzyme N6-(dihydrolipoyl)lysine <=> Enzyme N6-(lipoyl)lysine. Reaction R07618 (M1425_0839, M1425_1105, M1425_2745), as in step 6 of module M00009.

Further reactions
Oxaloacetate => Phosphoenolpyruvate. GTP + Oxaloacetate <=> GDP + Phosphoenolpyruvate + CO2 (R00431, EC 4.1.1.32). Catalysed by phosphoenolpyruvate carboxykinase (GTP): M1425_0395.
Oxaloacetate => Phosphoenolpyruvate. ITP + Oxaloacetate <=> IDP + Phosphoenolpyruvate + CO2 (R00726, EC 4.1.1.32). Catalysed by phosphoenolpyruvate carboxykinase (GTP): M1425_0395.

Modules complete in this genome
Citrate cycle, first carbon oxidation, oxaloacetate => 2-oxoglutarate (M00010)
Citrate cycle, second carbon oxidation, 2-oxoglutarate => oxaloacetate (M00011)
Gluconeogenesis, oxaloacetate => fructose-6P (M00003)
Citrate cycle (TCA cycle, Krebs cycle) (M00009)
Pyruvate oxidation, pyruvate => acetyl-CoA (M00307)
